Biosynthesis of secondary metabolites - Oleiharenicola sp. Vm1
KEGG pathway olv01110
Organism: Oleiharenicola sp. Vm1 (Prokaryotes > Bacteria > Verrucomicrobiota > Oleiharenicola)
The steps and any description are KEGG's general ones. This genome's genes are matched to them by orthology.
Only part of this genome's gene assignments is listed here.
Class: Pathway map

Tryptophan biosynthesis, chorismate => tryptophan (module M00023, complete in this genome):
(1) Chorismate <=> Anthranilate. Chorismate + Ammonia <=> Anthranilate + Pyruvate + H2O (R00985, EC 4.1.3.27). Catalysed by anthranilate synthase component I: trpE (ACMYLB_14630). Alternatively: Chorismate + L-Glutamine <=> Anthranilate + Pyruvate + L-Glutamate (R00986, EC 4.1.3.27). Catalysed by anthranilate synthase component I: trpE.
(2) Anthranilate <=> N-(5-Phospho-D-ribosyl)anthranilate. Reaction R01073.
(3) N-(5-Phospho-D-ribosyl)anthranilate <=> 1-(2-Carboxyphenylamino)-1-deoxy-D-ribulose 5-phosphate. Reaction R03509.
(4) 1-(2-Carboxyphenylamino)-1-deoxy-D-ribulose 5-phosphate <=> Indoleglycerol phosphate. Reaction R03508.
(5) Indoleglycerol phosphate <=> L-Tryptophan. L-Serine + Indoleglycerol phosphate <=> L-Tryptophan + D-Glyceraldehyde 3-phosphate + H2O (R02722, EC 4.2.1.20). Catalysed by tryptophan synthase alpha chain: trpA (ACMYLB_16105).

Leucine biosynthesis, 2-oxoisovalerate => 2-oxoisocaproate (module M00432, complete in this genome):
(1) 3-Methyl-2-oxobutanoic acid + Acetyl-CoA <=> alpha-Isopropylmalate. Reaction R01213.
(2) alpha-Isopropylmalate <=> (2R,3S)-3-Isopropylmalate. alpha-Isopropylmalate <=> 2-Isopropylmaleate + H2O (R03968, EC 4.2.1.33). Catalysed by 3-isopropylmalate/(R)-2-methylmalate dehydratase small subunit: leuD (ACMYLB_07800). Then: (2R,3S)-3-Isopropylmalate <=> 2-Isopropylmaleate + H2O (R04001, EC 4.2.1.33). Catalysed by 3-isopropylmalate/(R)-2-methylmalate dehydratase small subunit: leuD.
(3) (2R,3S)-3-Isopropylmalate => 4-Methyl-2-oxopentanoate. (2R,3S)-3-Isopropylmalate + NAD+ <=> (2S)-2-Isopropyl-3-oxosuccinate + NADH + H+ (R04426, EC 1.1.1.85). Catalysed by 3-isopropylmalate dehydrogenase: leuB (ACMYLB_07880). Then: 4-Methyl-2-oxopentanoate + CO2 <=> (2S)-2-Isopropyl-3-oxosuccinate (R01652). Non-enzymatic.

Valine/isoleucine biosynthesis, pyruvate => valine / 2-oxobutanoate => isoleucine (module M00019, partly present):
(1) Pyruvate <=> (S)-2-Acetolactate. (S)-2-Acetolactate + CO2 <=> 2 Pyruvate (R00226, EC 2.2.1.6). Catalysed by acetolactate synthase I/III small subunit: ilvN (ACMYLB_07850).
(2) (S)-2-Acetolactate <=> 3-Hydroxy-3-methyl-2-oxobutanoic acid (R05071, EC 1.1.1.86). Catalysed by ketol-acid reductoisomerase: ilvC (ACMYLB_07860).
(3) 3-Hydroxy-3-methyl-2-oxobutanoic acid <=> (R)-2,3-Dihydroxy-3-methylbutanoate. (R)-2,3-Dihydroxy-3-methylbutanoate + NADP+ <=> 3-Hydroxy-3-methyl-2-oxobutanoic acid + NADPH + H+ (R04440, EC 1.1.1.86). Catalysed by ketol-acid reductoisomerase: ilvC.
- Alternative to steps 2-3: (S)-2-Acetolactate => (R)-2,3-Dihydroxy-3-methylbutanoate. (R)-2,3-Dihydroxy-3-methylbutanoate + NADP+ <=> (S)-2-Acetolactate + NADPH + H+ (R04439, EC 1.1.1.86). Catalysed by ketol-acid reductoisomerase: ilvC.
(4) (R)-2,3-Dihydroxy-3-methylbutanoate <=> 3-Methyl-2-oxobutanoic acid. Reaction R04441.
(5) 3-Methyl-2-oxobutanoic acid <=> L-Valine. L-Valine + 2-Oxoglutarate <=> 3-Methyl-2-oxobutanoic acid + L-Glutamate (R01214, EC 2.6.1.42). Catalysed by branched-chain amino acid aminotransferase: ilvE (ACMYLB_11835).
(6) New starting compound: 2-Oxobutanoate <=> (S)-2-Aceto-2-hydroxybutanoate. Pyruvate + 2-Oxobutanoate <=> (S)-2-Aceto-2-hydroxybutanoate + CO2 (R08648, EC 2.2.1.6). Catalysed by acetolactate synthase I/III small subunit: ilvN.
(7) (S)-2-Aceto-2-hydroxybutanoate <=> (R)-3-Hydroxy-3-methyl-2-oxopentanoate (R05069, EC 1.1.1.86). Catalysed by ketol-acid reductoisomerase: ilvC.
(8) (R)-3-Hydroxy-3-methyl-2-oxopentanoate <=> (R)-2,3-Dihydroxy-3-methylpentanoate. (R)-2,3-Dihydroxy-3-methylpentanoate + NADP+ <=> (R)-3-Hydroxy-3-methyl-2-oxopentanoate + NADPH + H+ (R05068, EC 1.1.1.86). Catalysed by ketol-acid reductoisomerase: ilvC.
(9) (R)-2,3-Dihydroxy-3-methylpentanoate <=> (S)-3-Methyl-2-oxopentanoic acid. Reaction R05070.
(10) (S)-3-Methyl-2-oxopentanoic acid <=> L-Isoleucine. L-Isoleucine + 2-Oxoglutarate <=> (S)-3-Methyl-2-oxopentanoic acid + L-Glutamate (R02199, EC 2.6.1.42). Catalysed by branched-chain amino acid aminotransferase: ilvE.

Pantothenate biosynthesis, valine/L-aspartate => pantothenate (module M00119, partly present):
(1) L-Valine <=> 3-Methyl-2-oxobutanoic acid. Reaction R01214 (ilvE), as in step 5 of module M00019.
(2) 3-Methyl-2-oxobutanoic acid <=> 2-Dehydropantoate. 5,10-Methylenetetrahydrofolate + 3-Methyl-2-oxobutanoic acid + H2O <=> Tetrahydrofolate + 2-Dehydropantoate (R01226, EC 2.1.2.11). Catalysed by 3-methyl-2-oxobutanoate hydroxymethyltransferase: panB (ACMYLB_06775).
(3) 2-Dehydropantoate <=> (R)-Pantoate. Reaction R02472.
(4) New starting compound: L-Aspartate <=> beta-Alanine. L-Aspartate <=> beta-Alanine + CO2 (R00489, EC 4.1.1.11). Catalysed by aspartate 1-decarboxylase: panD (ACMYLB_06795).
(5) (R)-Pantoate + beta-Alanine <=> Pantothenate. ATP + (R)-Pantoate + beta-Alanine <=> AMP + Diphosphate + Pantothenate (R02473, EC 6.3.2.1). Catalysed by pantoate--beta-alanine ligase: panC (ACMYLB_05635), panC (ACMYLB_06780).

Heme biosynthesis, animals and fungi, glycine => heme (module M00868, partly present):
(1) Glycine <=> 5-Aminolevulinate. Reaction R00830.
(2) 5-Aminolevulinate <=> Porphobilinogen. 2 5-Aminolevulinate <=> Porphobilinogen + 2 H2O (R00036, EC 4.2.1.24). Catalysed by porphobilinogen synthase: hemB (ACMYLB_09155).
(3) Porphobilinogen <=> Hydroxymethylbilane. 4 Porphobilinogen + H2O <=> Hydroxymethylbilane + 4 Ammonia (R00084, EC 2.5.1.61). Catalysed by hydroxymethylbilane synthase: hemC (ACMYLB_13280).
(4) Hydroxymethylbilane <=> Uroporphyrinogen III. Reaction R03165.
(5) Uroporphyrinogen III <=> Coproporphyrinogen III. Uroporphyrinogen III <=> Coproporphyrinogen III + 4 CO2 (R03197, EC 4.1.1.37). Catalysed by uroporphyrinogen decarboxylase: hemE (ACMYLB_13990).
(6) Coproporphyrinogen III <=> Protoporphyrinogen IX. Coproporphyrinogen III + Oxygen <=> Protoporphyrinogen IX + 2 CO2 + 2 H2O (R03220, EC 1.3.3.3). Catalysed by coproporphyrinogen III oxidase: hemF (ACMYLB_13985).
(7) Protoporphyrinogen IX <=> Protoporphyrin. Reaction R03222.
(8) Protoporphyrin <=> Heme. Reaction R00310.

Threonine biosynthesis, aspartate => homoserine => threonine (module M00018, partly present):
(1) L-Aspartate <=> 4-Phospho-L-aspartate. ATP + L-Aspartate <=> ADP + 4-Phospho-L-aspartate (R00480, EC 2.7.2.4). Catalysed by aspartate kinase: ACMYLB_15625.
(2) 4-Phospho-L-aspartate <=> L-Aspartate 4-semialdehyde. Reaction R02291.
(3) L-Aspartate 4-semialdehyde <=> L-Homoserine. Reaction R01773 or R01775.
(4) L-Homoserine <=> O-Phospho-L-homoserine. ATP + L-Homoserine <=> ADP + O-Phospho-L-homoserine (R01771, EC 2.7.1.39). Catalysed by homoserine kinase: thrB (ACMYLB_15635).
(5) O-Phospho-L-homoserine <=> L-Threonine. O-Phospho-L-homoserine + H2O <=> L-Threonine + Orthophosphate (R01466, EC 4.2.3.1). Catalysed by threonine synthase: thrC (ACMYLB_15620).

Further reactions:
- Isochorismate <=> 2-Succinyl-5-enolpyruvyl-6-hydroxy-3-cyclohexene-1-carboxylate. Isochorismate + 2-Oxoglutarate <=> 2-Succinyl-5-enolpyruvyl-6-hydroxy-3-cyclohexene-1-carboxylate + CO2 (R08165, EC 2.2.1.9). Catalysed by 2-succinyl-5-enolpyruvyl-6-hydroxy-3-cyclohexene-1-carboxylate synthase: menD (ACMYLB_13590).
- 5-Phospho-alpha-D-ribose 1-diphosphate <=> 1-(5-Phospho-D-ribosyl)-ATP. 1-(5-Phospho-D-ribosyl)-ATP + Diphosphate <=> ATP + 5-Phospho-alpha-D-ribose 1-diphosphate (R01071, EC 2.4.2.17). Catalysed by ATP phosphoribosyltransferase: hisG (ACMYLB_02105).
- N-(5'-Phospho-D-1'-ribulosylformimino)-5-amino-1-(5''-phospho-D-ribosyl)-4-imidazolecarboxamide <=> D-erythro-1-(Imidazol-4-yl)glycerol 3-phosphate. N-(5'-Phospho-D-1'-ribulosylformimino)-5-amino-1-(5''-phospho-D-ribosyl)-4-imidazolecarboxamide + L-Glutamine <=> D-erythro-1-(Imidazol-4-yl)glycerol 3-phosphate + 1-(5'-Phosphoribosyl)-5-amino-4-imidazolecarboxamide + L-Glutamate (R04558, EC 4.3.2.10). Catalysed by imidazole glycerol-phosphate synthase subunit HisH: hisH (ACMYLB_02085).
- D-erythro-1-(Imidazol-4-yl)glycerol 3-phosphate <=> 3-(Imidazol-4-yl)-2-oxopropyl phosphate. D-erythro-1-(Imidazol-4-yl)glycerol 3-phosphate <=> 3-(Imidazol-4-yl)-2-oxopropyl phosphate + H2O (R03457, EC 4.2.1.19). Catalysed by imidazoleglycerol-phosphate dehydratase / histidinol-phosphatase: hisB (ACMYLB_02090).
- L-Histidinol phosphate <=> L-Histidinol. L-Histidinol phosphate + H2O <=> L-Histidinol + Orthophosphate (R03013, EC 3.1.3.15). Catalysed by imidazoleglycerol-phosphate dehydratase / histidinol-phosphatase: hisB; histidinol-phosphatase: hisN (ACMYLB_04695).
- L-Histidinol <=> L-Histidinal. L-Histidinol + NAD+ <=> L-Histidinal + NADH + H+ (R03012, EC 1.1.1.23). Catalysed by histidinol dehydrogenase: hisD (ACMYLB_02100).
- L-Histidinal <=> L-Histidine. L-Histidinal + H2O + NAD+ <=> L-Histidine + NADH + H+ (R01163, EC 1.1.1.23). Catalysed by histidinol dehydrogenase: hisD.
- Coproporphyrinogen III <=> Protoporphyrinogen IX. Coproporphyrinogen III + 2 S-Adenosyl-L-methionine <=> Protoporphyrinogen IX + 2 CO2 + 2 L-Methionine + 2 5'-Deoxyadenosine (R06895, EC 1.3.98.3). Catalysed by oxygen-independent coproporphyrinogen III oxidase: hemN (ACMYLB_04980).
- Glycine <=> L-Serine. 5,10-Methylenetetrahydrofolate + Glycine + H2O <=> Tetrahydrofolate + L-Serine (R00945, EC 2.1.2.1). Catalysed by glycine hydroxymethyltransferase: glyA (ACMYLB_19190).
- Glycine <=> Ammonia. Glycine + Tetrahydrofolate + NAD+ <=> 5,10-Methylenetetrahydrofolate + Ammonia + CO2 + NADH + H+ (R01221, EC 1.4.1.27). Catalysed by glycine cleavage system T protein (aminomethyltransferase): gcvT (ACMYLB_14605); glycine cleavage system H protein: gcvH (ACMYLB_14600).
- GTP <=> 2,5-Diamino-6-(5-phospho-D-ribosylamino)pyrimidin-4(3H)-one. GTP + 4 H2O <=> Formate + 2,5-Diamino-6-(5-phospho-D-ribosylamino)pyrimidin-4(3H)-one + 2 Orthophosphate (R00425, EC 3.5.4.25). Catalysed by 3,4-dihydroxy 2-butanone 4-phosphate synthase / GTP cyclohydrolase II: ribB (ACMYLB_20260).
- 2,5-Diamino-6-(5-phospho-D-ribosylamino)pyrimidin-4(3H)-one <=> 5-Amino-6-(5'-phosphoribosylamino)uracil. 2,5-Diamino-6-(5-phospho-D-ribosylamino)pyrimidin-4(3H)-one + H2O <=> 5-Amino-6-(5'-phosphoribosylamino)uracil + Ammonia (R03459, EC 3.5.4.26). Catalysed by diaminohydroxyphosphoribosylaminopyrimidine deaminase / 5-amino-6-(5-phosphoribosylamino)uracil reductase: ribD (ACMYLB_13645).
- 5-Amino-6-(5'-phosphoribosylamino)uracil <=> 5-Amino-6-(5'-phospho-D-ribitylamino)uracil. 5-Amino-6-(5'-phospho-D-ribitylamino)uracil + NADP+ <=> 5-Amino-6-(5'-phosphoribosylamino)uracil + NADPH + H+ (R03458, EC 1.1.1.193). Catalysed by diaminohydroxyphosphoribosylaminopyrimidine deaminase / 5-amino-6-(5-phosphoribosylamino)uracil reductase: ribD.
- D-Ribulose 5-phosphate <=> L-3,4-Dihydroxybutan-2-one 4-phosphate. D-Ribulose 5-phosphate <=> L-3,4-Dihydroxybutan-2-one 4-phosphate + Formate (R07281, EC 4.1.99.12). Catalysed by 3,4-dihydroxy 2-butanone 4-phosphate synthase / GTP cyclohydrolase II: ribB.
- 5-Amino-6-(1-D-ribitylamino)uracil + L-3,4-Dihydroxybutan-2-one 4-phosphate <=> 6,7-Dimethyl-8-(D-ribityl)lumazine. 5-Amino-6-(1-D-ribitylamino)uracil + L-3,4-Dihydroxybutan-2-one 4-phosphate <=> 6,7-Dimethyl-8-(D-ribityl)lumazine + 2 H2O + Orthophosphate (R04457, EC 2.5.1.78). Catalysed by 6,7-dimethyl-8-ribityllumazine synthase: ribH (ACMYLB_20255).
- Uroporphyrinogen III <=> Precorrin 2. 2 S-Adenosyl-L-methionine + Uroporphyrinogen III <=> 2 S-Adenosyl-L-homocysteine + Precorrin 2 (R03194, EC 2.1.1.107). Catalysed by uroporphyrin-III C-methyltransferase: cobA (ACMYLB_02430), cobA (ACMYLB_09200).
- Indoleglycerol phosphate <=> Indole. Indoleglycerol phosphate <=> Indole + D-Glyceraldehyde 3-phosphate (R02340, EC 4.2.1.20). Catalysed by tryptophan synthase alpha chain: trpA.
- L-Methionine <=> S-Adenosyl-L-methionine. Orthophosphate + Diphosphate + S-Adenosyl-L-methionine <=> ATP + L-Methionine + H2O (R00177, EC 2.5.1.6). Catalysed by S-adenosylmethionine synthetase: metK (ACMYLB_14240).
- (2S,4S)-4-Hydroxy-2,3,4,5-tetrahydrodipicolinate <=> 2,3,4,5-Tetrahydrodipicolinate. 2,3,4,5-Tetrahydrodipicolinate + NAD+ + H2O <=> (2S,4S)-4-Hydroxy-2,3,4,5-tetrahydrodipicolinate + NADH + H+ (R04198, EC 1.17.1.8). Catalysed by 4-hydroxy-tetrahydrodipicolinate reductase: dapB (ACMYLB_12105).
- (2S,4S)-4-Hydroxy-2,3,4,5-tetrahydrodipicolinate <=> 2,3,4,5-Tetrahydrodipicolinate. 2,3,4,5-Tetrahydrodipicolinate + NADP+ + H2O <=> (2S,4S)-4-Hydroxy-2,3,4,5-tetrahydrodipicolinate + NADPH + H+ (R04199, EC 1.17.1.8). Catalysed by 4-hydroxy-tetrahydrodipicolinate reductase: dapB.
- LL-2,6-Diaminoheptanedioate <=> meso-2,6-Diaminoheptanedioate (R02735, EC 5.1.1.7). Catalysed by diaminopimelate epimerase: dapF (ACMYLB_00315), dapF (ACMYLB_11930).
- Phosphoenolpyruvate + D-Erythrose 4-phosphate <=> 2-Dehydro-3-deoxy-D-arabino-heptonate 7-phosphate. Phosphoenolpyruvate + D-Erythrose 4-phosphate + H2O <=> 2-Dehydro-3-deoxy-D-arabino-heptonate 7-phosphate + Orthophosphate (R01826, EC 2.5.1.54). Catalysed by 3-deoxy-7-phosphoheptulonate synthase: ACMYLB_04430.
- 2-Dehydro-3-deoxy-D-arabino-heptonate 7-phosphate <=> 3-Dehydroquinate. 2-Dehydro-3-deoxy-D-arabino-heptonate 7-phosphate <=> 3-Dehydroquinate + Orthophosphate (R03083, EC 4.2.3.4). Catalysed by 3-dehydroquinate synthase: aroB (ACMYLB_20190).
- ADP-glucose <=> Amylose. ADP-glucose + Amylose <=> ADP + Amylose (R02421, EC 2.4.1.21). Catalysed by starch synthase: glgA (ACMYLB_04475).
- L-Serine <=> O-Acetyl-L-serine. L-Serine + Acetyl-CoA <=> O-Acetyl-L-serine + CoA (R00586, EC 2.3.1.30). Catalysed by serine O-acetyltransferase: epsC (ACMYLB_09235).
- L-Glutamine <=> Carbamoyl phosphate. 2 ATP + L-Glutamine + HCO3- + H2O <=> 2 ADP + Orthophosphate + L-Glutamate + Carbamoyl phosphate (R00575, EC 6.3.5.5). Catalysed by carbamoyl-phosphate synthase small subunit: carA (ACMYLB_05370).
- Carbamoyl phosphate <=> L-Citrulline. Carbamoyl phosphate + L-Ornithine <=> Orthophosphate + L-Citrulline (R01398, EC 2.1.3.3). Catalysed by ornithine carbamoyltransferase: argF (ACMYLB_20505).
- N-(L-Arginino)succinate <=> L-Arginine. N-(L-Arginino)succinate <=> Fumarate + L-Arginine (R01086, EC 4.3.2.1). Catalysed by argininosuccinate lyase: argH (ACMYLB_17575).
- dTDP-3-oxo-4,6-dideoxy-D-glucose <=> dTDP-3-amino-3,4,6-trideoxy-D-glucose. dTDP-3-oxo-4,6-dideoxy-D-glucose + L-Glutamate <=> dTDP-3-amino-3,4,6-trideoxy-D-glucose + 2-Oxoglutarate (R06426, EC 2.6.1.106). Catalysed by dTDP-3-amino-3,4,6-trideoxy-alpha-D-glucose transaminase: ACMYLB_18780.
- dTDP-glucose <=> dTDP-4-oxo-6-deoxy-D-glucose. dTDP-glucose <=> dTDP-4-oxo-6-deoxy-D-glucose + H2O (R06513, EC 4.2.1.46). Catalysed by dTDP-glucose 4,6-dehydratase: rfbB (ACMYLB_19015).
- Chorismate <=> Prephenate (R01715, EC 5.4.99.5). Catalysed by chorismate mutase / prephenate dehydratase: pheA (ACMYLB_04490).
- Prephenate <=> Phenylpyruvate. Prephenate <=> Phenylpyruvate + H2O + CO2 (R01373, EC 4.2.1.51). Catalysed by chorismate mutase / prephenate dehydratase: pheA.
- L-Arogenate <=> L-Phenylalanine. L-Arogenate <=> L-Phenylalanine + H2O + CO2 (R00691, EC 4.2.1.51). Catalysed by chorismate mutase / prephenate dehydratase: pheA.
- trans,trans-Farnesyl diphosphate <=> di-trans,poly-cis-Undecaprenyl diphosphate. trans,trans-Farnesyl diphosphate + 8 Isopentenyl diphosphate <=> di-trans,poly-cis-Undecaprenyl diphosphate + 8 Diphosphate (R06447, EC 2.5.1.31). Catalysed by undecaprenyl diphosphate synthase: uppS (ACMYLB_17715).
- Acetyl-CoA <=> Malonyl-CoA. ATP + Acetyl-CoA + HCO3- <=> ADP + Orthophosphate + Malonyl-CoA (R00742, EC 6.4.1.2). Catalysed by acetyl-CoA carboxylase, biotin carboxylase subunit: accC (ACMYLB_17110); acetyl-CoA carboxylase carboxyl transferase subunit beta: accD (ACMYLB_10305); acetyl-CoA carboxylase biotin carboxyl carrier protein: accB (ACMYLB_17105).
- Acetate <=> Acetyl-CoA. ATP + Acetate + CoA <=> AMP + Diphosphate + Acetyl-CoA (R00235, EC 6.2.1.1). Catalysed by acetyl-CoA synthetase: acs (ACMYLB_13370).
- Pyruvate <=> Phosphoenolpyruvate. ATP + Pyruvate <=> ADP + Phosphoenolpyruvate (R00200, EC 2.7.1.40). Catalysed by pyruvate kinase: pyk (ACMYLB_19815).
- Pyruvate <=> Acetyl-CoA. Pyruvate + CoA + NAD+ <=> Acetyl-CoA + CO2 + NADH + H+ (R00209, EC 1.2.1.104). Catalysed by pyruvate dehydrogenase E1 component subunit alpha: pdhA (ACMYLB_15000).
- Pyruvate <=> Acetyl-CoA. 2 Reduced ferredoxin + Acetyl-CoA + CO2 + 2 H+ <=> 2 Oxidized ferredoxin + Pyruvate + CoA (R01196, EC 1.2.7.1). Catalysed by pyruvate-ferredoxin/flavodoxin oxidoreductase: nifJ (ACMYLB_08095).
- 6-Amino-6-deoxyfutalosine <=> Futalosine. 6-Amino-6-deoxyfutalosine + H2O <=> Futalosine + Ammonia (R10695, EC 3.5.4.40). Catalysed by aminodeoxyfutalosine deaminase: ACMYLB_14385.
- 2-Oxoglutarate <=> Succinyl-CoA. 2-Oxoglutarate + CoA + NAD+ <=> Succinyl-CoA + CO2 + NADH + H+ (R08549, EC 1.2.1.105). Catalysed by 2-oxoglutarate dehydrogenase E2 component (dihydrolipoamide succinyltransferase): odhB (ACMYLB_15250).
- L-Glutamate <=> L-Glutamyl 5-phosphate. ATP + L-Glutamate <=> ADP + L-Glutamyl 5-phosphate (R00239, EC 2.7.2.11). Catalysed by glutamate 5-kinase: proB (ACMYLB_17555).
- L-Glutamate <=> N-Acetyl-L-glutamate. Acetyl-CoA + L-Glutamate <=> CoA + N-Acetyl-L-glutamate (R00259, EC 2.3.1.1). Catalysed by amino-acid N-acetyltransferase: argA (ACMYLB_14075).
- N-Acetyl-L-glutamate <=> N-Acetyl-L-glutamate 5-phosphate. ATP + N-Acetyl-L-glutamate <=> ADP + N-Acetyl-L-glutamate 5-phosphate (R02649, EC 2.7.2.8). Catalysed by acetylglutamate kinase: argB (ACMYLB_20515).
- Uroporphyrinogen I <=> Coproporphyrinogen I. Uroporphyrinogen I <=> Coproporphyrinogen I + 4 CO2 (R04972, EC 4.1.1.37). Catalysed by uroporphyrinogen decarboxylase: hemE.
- Heme <=> Heme O. Heme + H2O + trans,trans-Farnesyl diphosphate <=> Heme O + Diphosphate (R07411, EC 2.5.1.141). Catalysed by heme o synthase: cyoE (ACMYLB_08245).
- 3-Phospho-D-glycerate <=> 3-Phospho-D-glyceroyl phosphate. ATP + 3-Phospho-D-glycerate <=> ADP + 3-Phospho-D-glyceroyl phosphate (R01512, EC 2.7.2.3). Catalysed by phosphoglycerate kinase: pgk (ACMYLB_15780).
- L-Serine <=> Pyruvate. L-Serine <=> Pyruvate + Ammonia (R00220, EC 4.3.1.19). Catalysed by threonine dehydratase: ilvA (ACMYLB_01910).
- 2-Oxo-5-methylthiopentanoic acid <=> Homomethionine. 2-Oxo-5-methylthiopentanoic acid + L-Amino acid <=> Homomethionine + 2-Oxo acid (R08622, EC 2.6.1.-). Catalysed by branched-chain amino acid aminotransferase: ilvE.
- 2-Phospho-D-glycerate <=> 3-Phospho-D-glycerate (R01518, EC 5.4.2.12). Catalysed by 2,3-bisphosphoglycerate-independent phosphoglycerate mutase: gpmI (ACMYLB_09070).
- Ammonia <=> L-Glutamine. L-Glutamine + H2O <=> L-Glutamate + Ammonia (R00256, EC 6.3.5.5). Catalysed by carbamoyl-phosphate synthase small subunit: carA.
- L-Proline <=> (S)-1-Pyrroline-5-carboxylate. L-Proline + NAD+ <=> (S)-1-Pyrroline-5-carboxylate + NADH + H+ (R01248, EC 1.5.1.2). Catalysed by pyrroline-5-carboxylate reductase: proC (ACMYLB_17330).
- L-Proline <=> (S)-1-Pyrroline-5-carboxylate. L-Proline + NADP+ <=> (S)-1-Pyrroline-5-carboxylate + NADPH + H+ (R01251, EC 1.5.1.2). Catalysed by pyrroline-5-carboxylate reductase: proC.
- ADP <=> ATP. ATP + NDP <=> ADP + Nucleoside triphosphate (R00331, EC 2.7.4.6). Catalysed by nucleoside-diphosphate kinase: ndk (ACMYLB_13455).
- N-Acetyl-L-glutamate 5-semialdehyde <=> N-Acetyl-L-glutamate 5-phosphate. N-Acetyl-L-glutamate 5-semialdehyde + Orthophosphate + NADP+ <=> N-Acetyl-L-glutamate 5-phosphate + NADPH + H+ (R03443, EC 1.2.1.38). Catalysed by N-acetyl-gamma-glutamyl-phosphate reductase: argC (ACMYLB_20525).
- D-Glyceraldehyde 3-phosphate <=> Glycerone phosphate (R01015, EC 5.3.1.1). Catalysed by triosephosphate isomerase (TIM): tpiA (ACMYLB_15775).
- D-Glyceraldehyde 3-phosphate <=> 3-Phospho-D-glyceroyl phosphate. D-Glyceraldehyde 3-phosphate + Orthophosphate + NAD+ <=> 3-Phospho-D-glyceroyl phosphate + NADH + H+ (R01061, EC 1.2.1.12). Catalysed by glyceraldehyde 3-phosphate dehydrogenase (phosphorylating): gap (ACMYLB_15785).
- D-Glyceraldehyde 3-phosphate + D-Fructose 6-phosphate <=> D-Erythrose 4-phosphate + D-Xylulose 5-phosphate. D-Fructose 6-phosphate + D-Glyceraldehyde 3-phosphate <=> D-Erythrose 4-phosphate + D-Xylulose 5-phosphate (R01067, EC 2.2.1.1). Catalysed by transketolase: ACMYLB_13020, tkt (ACMYLB_16580), ACMYLB_18790.
- D-Glyceraldehyde 3-phosphate + Sedoheptulose 7-phosphate <=> D-Xylulose 5-phosphate + D-Ribose 5-phosphate. Sedoheptulose 7-phosphate + D-Glyceraldehyde 3-phosphate <=> D-Ribose 5-phosphate + D-Xylulose 5-phosphate (R01641, EC 2.2.1.1). Catalysed by transketolase: ACMYLB_13020, tkt, ACMYLB_18790.
- D-Ribose 5-phosphate <=> D-Ribulose 5-phosphate (R01056, EC 5.3.1.6). Catalysed by ribose 5-phosphate isomerase B: rpiB (ACMYLB_15275).
- D-Glyceraldehyde 3-phosphate + Sedoheptulose 7-phosphate <=> D-Erythrose 4-phosphate + D-Fructose 6-phosphate. Sedoheptulose 7-phosphate + D-Glyceraldehyde 3-phosphate <=> D-Erythrose 4-phosphate + D-Fructose 6-phosphate (R08575, EC 2.2.1.2). Catalysed by transaldolase: tal (ACMYLB_20555).
- D-Fructose 6-phosphate <=> D-Fructose 1,6-bisphosphate. D-Fructose 1,6-bisphosphate + H2O <=> D-Fructose 6-phosphate + Orthophosphate (R00762, EC 3.1.3.11). Catalysed by fructose-1,6-bisphosphatase II: glpX (ACMYLB_08355).
- 2-Oxoadipate <=> Glutaryl-CoA. 2-Oxoadipate + CoA + NAD+ <=> Glutaryl-CoA + CO2 + NADH + H+ (R01933, EC 1.2.1.-). Catalysed by 2-oxoglutarate dehydrogenase E2 component (dihydrolipoamide succinyltransferase): odhB.
- Indole <=> L-Tryptophan. L-Serine + Indole <=> L-Tryptophan + H2O (R00674, EC 4.2.1.20). Catalysed by tryptophan synthase alpha chain: trpA.
- L-Arginine <=> Agmatine. L-Arginine <=> Agmatine + CO2 (R00566, EC 4.1.1.19). Catalysed by arginine decarboxylase: speA (ACMYLB_14550).
- beta-D-Glucose 6-phosphate <=> D-Glucono-1,5-lactone 6-phosphate. beta-D-Glucose 6-phosphate + NADP+ <=> D-Glucono-1,5-lactone 6-phosphate + NADPH + H+ (R02736, EC 1.1.1.363, 1.1.1.49). Catalysed by glucose-6-phosphate 1-dehydrogenase: zwf (ACMYLB_14875).
- D-Glucono-1,5-lactone 6-phosphate <=> 6-Phospho-D-gluconate. D-Glucono-1,5-lactone 6-phosphate + H2O <=> 6-Phospho-D-gluconate (R02035, EC 3.1.1.31). Catalysed by 6-phosphogluconolactonase: pgl (ACMYLB_14865).
- 6-Phospho-D-gluconate <=> D-Ribulose 5-phosphate. 6-Phospho-D-gluconate + NADP+ <=> D-Ribulose 5-phosphate + CO2 + NADPH + H+ (R01528, EC 1.1.1.44). Catalysed by 6-phosphogluconate dehydrogenase: gndA (ACMYLB_01845).
- 6-Phospho-D-gluconate <=> D-Ribulose 5-phosphate. 6-Phospho-D-gluconate + NAD+ <=> D-Ribulose 5-phosphate + CO2 + NADH + H+ (R10221, EC 1.1.1.343). Catalysed by 6-phosphogluconate dehydrogenase: gndA.
- beta-D-Glucose 6-phosphate <=> D-Glucono-1,5-lactone 6-phosphate. beta-D-Glucose 6-phosphate + NAD+ <=> D-Glucono-1,5-lactone 6-phosphate + NADH + H+ (R10907, EC 1.1.1.363). Catalysed by glucose-6-phosphate 1-dehydrogenase: zwf.
- D-Gluconic acid <=> 6-Phospho-D-gluconate. ATP + D-Gluconic acid <=> ADP + 6-Phospho-D-gluconate (R01737, EC 2.7.1.12). Catalysed by gluconokinase: ACMYLB_10005.
- Starch <=> D-Glucose 1-phosphate. Starch + Orthophosphate <=> Amylose + D-Glucose 1-phosphate (R02111, EC 2.4.1.1). Catalysed by 4-alpha-glucanotransferase: malQ (ACMYLB_01515), malQ (ACMYLB_03040); pullulanase: ACMYLB_15790.
- Succinate <=> Succinyl-CoA. ATP + Succinate + CoA <=> ADP + Orthophosphate + Succinyl-CoA (R00405, EC 6.2.1.5). Catalysed by succinyl-CoA synthetase alpha subunit: sucD (ACMYLB_09570); succinyl-CoA synthetase beta subunit: sucC (ACMYLB_09575).
- L-Threonine <=> 2-Oxobutanoate. L-Threonine <=> 2-Oxobutanoate + Ammonia (R00996, EC 4.3.1.19). Catalysed by threonine dehydratase: ilvA.
- Penicillin <=> 6-Aminopenicillanate. Penicillin + H2O <=> Carboxylate + 6-Aminopenicillanate (R02170, EC 3.5.1.11). Catalysed by penicillin G amidase: ACMYLB_02645.
- Aminofructose 6-phosphate <=> Iminoerythrose 4-phosphate. Aminofructose 6-phosphate + D-Ribose 5-phosphate <=> Iminoerythrose 4-phosphate + Sedoheptulose 7-phosphate (R06590, EC 2.2.1.1). Catalysed by transketolase: ACMYLB_13020, tkt, ACMYLB_18790.
- IMP <=> 1-(5'-Phosphoribosyl)-5-formamido-4-imidazolecarboxamide. IMP + H2O <=> 1-(5'-Phosphoribosyl)-5-formamido-4-imidazolecarboxamide (R01127, EC 3.5.4.10). Catalysed by phosphoribosylaminoimidazolecarboxamide formyltransferase / IMP cyclohydrolase: purH (ACMYLB_12065).
- Xanthosine 5'-phosphate <=> Xanthine. Xanthosine 5'-phosphate + Diphosphate <=> Xanthine + 5-Phospho-alpha-D-ribose 1-diphosphate (R02142, EC 2.4.2.8). Catalysed by hypoxanthine phosphoribosyltransferase: hpt (ACMYLB_14205).
- Xanthosine 5'-phosphate <=> Xanthosine. Xanthosine 5'-phosphate + H2O <=> Xanthosine + Orthophosphate (R02719, EC 3.1.3.5). Catalysed by 5'/3'-nucleotidase: surE (ACMYLB_19445).
- L-Asparagine <=> L-Aspartate. L-Asparagine + H2O <=> L-Aspartate + Ammonia (R00485, EC 3.5.1.1). Catalysed by L-asparaginase: ACMYLB_18555; L-asparaginase / beta-aspartyl-peptidase: ACMYLB_12510.
- Sulfate <=> Adenylyl sulfate. ATP + Sulfate <=> Diphosphate + Adenylyl sulfate (R00529, EC 2.7.7.4). Catalysed by sulfate adenylyltransferase subunit 2: cysD (ACMYLB_09215).
- L-Asparagine <=> L-Aspartate. ATP + L-Aspartate + L-Glutamine + H2O <=> AMP + Diphosphate + L-Asparagine + L-Glutamate (R00578, EC 6.3.5.4). Catalysed by asparagine synthase (glutamine-hydrolysing): asnB (ACMYLB_13235).
- L-Leucine <=> 4-Methyl-2-oxopentanoate. L-Leucine + 2-Oxoglutarate <=> 4-Methyl-2-oxopentanoate + L-Glutamate (R01090, EC 2.6.1.42). Catalysed by branched-chain amino acid aminotransferase: ilvE.
- beta-D-Glucose <=> beta-D-Glucose 6-phosphate. Polyphosphate + beta-D-Glucose <=> Polyphosphate + beta-D-Glucose 6-phosphate (R02187, EC 2.7.1.63). Catalysed by polyphosphate glucokinase: ppgK (ACMYLB_18020).
- Apo-[acyl-carrier protein] <=> Acyl-carrier protein. CoA + Apo-[acyl-carrier protein] <=> Adenosine 3',5'-bisphosphate + Acyl-carrier protein (R01625, EC 2.7.8.7). Catalysed by holo-[acyl-carrier protein] synthase: acpS (ACMYLB_07310).
- alpha-D-Glucose <=> alpha-D-Glucose 6-phosphate. Polyphosphate + alpha-D-Glucose <=> Polyphosphate + alpha-D-Glucose 6-phosphate (R02189, EC 2.7.1.63). Catalysed by polyphosphate glucokinase: ppgK.
- 1-(5'-Phosphoribosyl)-5-amino-4-(N-succinocarboxamide)-imidazole <=> 1-(5'-Phosphoribosyl)-5-amino-4-imidazolecarboxamide. 1-(5'-Phosphoribosyl)-5-amino-4-(N-succinocarboxamide)-imidazole <=> Fumarate + 1-(5'-Phosphoribosyl)-5-amino-4-imidazolecarboxamide (R04559, EC 4.3.2.2). Catalysed by adenylosuccinate lyase: purB (ACMYLB_02700).
- 1-(5'-Phosphoribosyl)-5-amino-4-imidazolecarboxamide <=> 1-(5'-Phosphoribosyl)-5-formamido-4-imidazolecarboxamide. 10-Formyltetrahydrofolate + 1-(5'-Phosphoribosyl)-5-amino-4-imidazolecarboxamide <=> Tetrahydrofolate + 1-(5'-Phosphoribosyl)-5-formamido-4-imidazolecarboxamide (R04560, EC 2.1.2.3). Catalysed by phosphoribosylaminoimidazolecarboxamide formyltransferase / IMP cyclohydrolase: purH.
- (S)-3-Methyl-2-oxopentanoic acid + Enzyme N6-(lipoyl)lysine <=> [Dihydrolipoyllysine-residue (2-methylpropanoyl)transferase] S-(2-methylbutanoyl)dihydrolipoyllysine + CO2 (R04225, EC 1.2.4.4). Catalysed by 2-oxoisovalerate dehydrogenase E1 component: ACMYLB_04020, ACMYLB_15305.

Other genes on the map:
- ppdK (ACMYLB_07600): pyruvate, orthophosphate dikinase [K01006; EC 2.7.9.1]
- plsX (ACMYLB_14170): phosphate acyltransferase [K03621; EC 2.3.1.274]

Modules complete in this genome:
- Cysteine biosynthesis, serine => cysteine (M00021)
- Tryptophan biosynthesis, chorismate => tryptophan (M00023)
- Leucine biosynthesis, 2-oxoisovalerate => 2-oxoisocaproate (M00432)
